One subsystem of JX_bin_7_pep (JianfengLiu1/Biohydrogen_GEMs_iMeta), a genome-scale metabolic model of an organism or community that the file does not name: 7 reactions and 6 genes.
The model file names no subsystems; reactions are grouped by the subsystem or pathway that their identifiers have in BiGG, VMH, KEGG or MetaCyc, so a group may be only a fragment of its pathway.

1. Citrate synthase, EC 2.3.3.1, 2.3.3.16, 2.3.3.3
   Acetyl-CoA + H2O + Oxaloacetate => Citrate + CoA + H+  (cytosol)
   Genes: JX_bin_7_GM001241

2. Aconitate hydratase, EC 4.2.1.3
   Citrate <=> Isocitrate  (cytosol)
   Genes: JX_bin_7_GM001237

3. Aconitase (half-reaction B, Isocitrate hydro-lyase), EC 4.2.1.3
   Cis-Aconitate + H2O <=> Isocitrate  (cytosol)
   Genes: JX_bin_7_GM001237

4. Isocitrate dehydrogenase (NADP), EC 1.1.1.42
   Isocitrate + NADP+ <=> 2-Oxoglutarate + CO2 + NADPH  (cytosol)
   Genes: JX_bin_7_GM001238

5. 2-Oxogluterate dehydrogenase, EC 1.2.1.52, 1.2.4.2, 1.8.1.4, 2.3.1.61
   2-Oxoglutarate + CoA + NAD+ => CO2 + NADH + Succinyl-CoA  (cytosol)
   Genes: JX_bin_7_GM000211

6. Aconitase (half-reaction A, Citrate hydro-lyase), EC 4.2.1.3
   Citrate <=> Cis-Aconitate + H2O  (cytosol)
   Genes: JX_bin_7_GM001237

7. Fumarase, EC 4.2.1.2
   Fumarate + H2O <=> L-Malate  (cytosol)
   Genes: JX_bin_7_GM001474 or (JX_bin_7_GM001341 and JX_bin_7_GM001474)

Genes: JX_bin_7_GM001237, JX_bin_7_GM000211, JX_bin_7_GM001241, JX_bin_7_GM001474, JX_bin_7_GM001341, JX_bin_7_GM001238

Subsystem: Citric Acid Cycle